Pantoea.dispersa_12_model (LanCong07/maize): Transport, Outer Membrane
Organism: Pantoea dispersa
8 reactions and 1 gene.
The model file names no subsystems; reactions are grouped by the subsystem or pathway that their identifiers have in BiGG, VMH, KEGG or MetaCyc, so a group may be only a fragment of its pathway.

1. Chloramphenicol transport via TolC system (CMtpp)
   Chloramphenicol [periplasm] + H+ [periplasm] → Chloramphenicol [extracellular space] + H+ [cytosol]
   Genes: bin1_fa_8

2. Doxorubicin transport via TolC system (DOXRBCNtpp)
   Doxorubicin [periplasm] + H+ [periplasm] → Doxorubicin [extracellular space] + H+ [cytosol]
   Genes: bin1_fa_8

3. Fusidic acid transport via TolC system (FUSAtpp)
   Fusidic acid [periplasm] + H+ [periplasm] → Fusidic acid [extracellular space] + H+ [cytosol]
   Genes: bin1_fa_8

4. Tetracycline transport via TolC system (TTRCYCtpp)
   H+ [periplasm] + Tetracycline [periplasm] → H+ [cytosol] + Tetracycline [extracellular space]
   Genes: bin1_fa_8

5. Novobiocin transport via diffusion (extracellular to periplasm) (NOVBCNtex)
   Novobiocin [extracellular space] ⇌ Novobiocin [periplasm]
   Genes: none (spontaneous)

6. Novobiocin transport via TolC system (NOVBCNtpp)
   H+ [periplasm] + Novobiocin [periplasm] → H+ [cytosol] + Novobiocin [extracellular space]
   Genes: bin1_fa_8

Boundary reactions, periplasm, leaves the system: Cellulose (n=4 repeating units).

Boundary reactions, periplasm, both ways: FMN C17H19N4O9P.